Selenocompound metabolism in an organism or community that the file does not name
Subsystem of 1496.5982.PATRIC.KEGGprot.bhi (csbl/cdifficile_diet_interactions), a genome-scale metabolic model of an organism or community that the file does not name. It holds 8 reactions and 26 genes.
The model file names no subsystems; reactions are grouped by the subsystem or pathway that their identifiers have in BiGG, VMH, KEGG or MetaCyc, so a group may be only a fragment of its pathway.
Identifiers like cdc:CD196_2575 are KEGG genes, often of other species, which seem to stand in for this genome's matching genes.

1. Selenocystathionine L-homocysteine-lyase (deaminating), EC 4.4.1.8
   Selenocystathionine + H2O ⇌ Selenohomocysteine + NH3 + Pyruvate  (cytosol)
   Genes: cdc:CD196_2575 or cdf:CD630_26960 or cdf:CD630_24840 or fpe:Ferpe_0257 or cdf:CD630_34410

2. 5-methyltetrahydropteroyltri-L-glutamate:L-selenohomocysteine Se-methyltransferase, EC 2.1.1.13, 2.1.1.14
   5-Methyltetrahydropteroyltri-L-glutamate + Selenohomocysteine ⇌ Tetrahydropteroyltri-L-glutamate + Selenomethionine  (cytosol)
   Genes: cdf:CD630_35960 or eel:EUBELI_01383

3. Selenomethionine methanethiol-lyase (deaminating), EC 4.4.1.1, 4.4.1.11
   Selenomethionine + H2O ⇌ Methaneselenol + NH3 + 2-Oxobutyrate  (cytosol)
   Genes: cbi:CLJ_B0032 or cdf:CD630_35770

4. methaneselenol:NADP+ oxidoreductase, EC 1.8.1.9
   Methylselenic acid + 2 NADPH + 3 H+ ⇌ Methaneselenol + 2 H2O + 2 NADP  (cytosol)
   Genes: mkr:MKOR_10210 or mcht:MCHIJ_41150 or cdf:CD630_21170 or chy:CHY_0560 or psor:RSJ16_02515 or cdf:CD630_23560 or pdc:CDIF630_01876

5. Hydrogen selenide:NADP+ oxidoreductase, EC 1.8.1.-, 1.8.1.9
   Selenite + 3 NADPH + 4 H+ ⇌ Selenide + 3 H2O + 3 NADP  (cytosol)
   Genes: mkr:MKOR_10210 or mcht:MCHIJ_41150 or cdf:CD630_21170 or chy:CHY_0560 or psor:RSJ16_02515 or cdf:CD630_23560 or pdc:CDIF630_01876

6. Selenide,Water Dikinase, EC 2.7.9.3
   H2O + ATP + Selenide ⇌ Phosphate + AMP + H+ + Selenophosphate  (cytosol)
   Genes: cdf:CD630_24960

7. Selenocysteine synthase, EC 2.9.1.1
   Selenophosphate + L-Seryl-tRNA(Sec) ⇌ L-Selenocysteinyl-tRNA(Sec) + Phosphate + 2 H+  (cytosol)
   Genes: yfr:AW19_2793 or pdc:CDIF630_02742

8. ATP:selenate adenylyltransferase, EC 2.7.7.4
   Selenate + ATP ⇌ Adenylylselenate + PPi  (cytosol)
   Genes: ebi:EbC_35320 or cace:CACET_c13400 or rpd:RPD_1153 or azz:DEW08_13305 or dvn:HQ394_03370 or age:AA314_06455 or siw:GH266_22410